One subsystem of SRR9206247.asm1 (Gibbons-Lab/2021_microbiome_course_data), a genome-scale metabolic model of an organism or community that the file does not name: 3 reactions and 3 genes.
The model file names no subsystems; reactions are grouped by the subsystem or pathway that their identifiers have in BiGG, VMH, KEGG or MetaCyc, so a group may be only a fragment of its pathway.

1. Acetolactate synthase (step 2)
   2-(alpha-Hydroxyethyl)thiamine diphosphate + Pyruvate → (S)-2-Acetolactate + Thiamine diphosphate  (cytosol)
   Genes: k141_174_16 or k141_47_115

2. Ketol-acid reductoisomerase
   (S)-2-Aceto-2-hydroxybutanoate → (R)-3-Hydroxy-3-methyl-2-oxopentanoate  (cytosol)
   Genes: k141_174_13

3. Ketol-acid reductoisomerase, (R)-2,3-Dihydroxy-3-methylpentanoate forming
   (R)-3-Hydroxy-3-methyl-2-oxopentanoate + H+ + Nicotinamide adenine dinucleotide phosphate - reduced → (R)-2,3-Dihydroxy-3-methylpentanoate + Nicotinamide adenine dinucleotide phosphate  (cytosol)
   Genes: k141_174_13

Genes: k141_174_16, k141_47_115, k141_174_13

Subsystem: Amino acid metabolism: Valine, Leucine and Isoleucine biosynthesis